Biosynthesis of various antibiotics - Paenibacillus mucilaginosus 3016
KEGG pathway pmq00998
Organism: Paenibacillus mucilaginosus 3016 (Prokaryotes > Bacteria > Bacilli > Paenibacillus)
The steps and any description are KEGG's general ones. This genome's genes are matched to them by orthology.
Class: Metabolism > Biosynthesis of other secondary metabolites

Reactions:
  Anthraniloyl-CoA => 2-Methylquinolin-4-ol. Anthraniloyl-CoA + 2 Malonyl-CoA <=> 2-Methylquinolin-4-ol + 3 CO2 + 3 CoA (R12049, EC 2.3.1.-). Catalysed by acyl carrier protein: PM3016_5200.
  O-Phospho-L-serine => N-[(2S)-2-Amino-2-carboxyethyl]-L-glutamate. O-Phospho-L-serine + L-Glutamate <=> N-[(2S)-2-Amino-2-carboxyethyl]-L-glutamate + Orthophosphate (R11705, EC 2.5.1.140). Catalysed by N-(2-amino-2-carboxyethyl)-L-glutamate synthase: PM3016_4471.
